Phenylalanine metabolism in Globicatella sanguinis
Subsystem of 13076.0 (lanl/friendlyNets), a genome-scale metabolic model of Globicatella sanguinis. It holds 4 reactions and 6 genes.
The model file names no subsystems; reactions are grouped by the subsystem or pathway that their identifiers have in BiGG, VMH, KEGG or MetaCyc, so a group may be only a fragment of its pathway.

reaction | equation | compartment | EC | gene rule | PMID
acetaldehyde:NAD+ oxidoreductase (CoA-acetylating) | Acetaldehyde + NAD + CoA <=> NADH + Acetyl-CoA + H+ | cytosol | 1.2.1.10 | WP_071409087.1 or WP_071409087.1 | -
(S)-3-hydroxyacyl-CoA:NAD+ oxidoreductase | (3S)-3-Hydroxyadipyl-CoA + NAD + 4 H+ <=> 3-Oxoadipyl-CoA + NADH | cytosol | 1.1.1.157, 1.1.1.35 | WP_066125797.1 or WP_101813349.1 | -
L-Phenylalanine:2-oxoglutarate aminotransferase | 2-Oxoglutarate + L-Phenylalanine <=> Phenylpyruvate + L-Glutamate | cytosol | 2.6.1.1, 2.6.1.5, 2.6.1.57 | WP_245631288.1 or WP_101812906.1 or WP_066127094.1 | -
rxn00970 | 2 H2O + NAD + 4-Coumarate => 4-Hydroxybenzoate + NADH + Acetate + 2 H+ | cytosol | - | - | -

Genes: WP_071409087.1, WP_066125797.1, WP_101813349.1, WP_245631288.1, WP_101812906.1, WP_066127094.1